TCA cycle VIII (Chlamydia) in an organism or community that the file does not name
Subsystem of Mada106 (Talon-Jost/SynCom), a genome-scale metabolic model of an organism or community that the file does not name. It holds 17 reactions and 8 genes.

1. (S)-malate:NAD+ oxidoreductase, EC 1.1.1.37
   NAD + L-Malate ⇌ H+ + NADH + Oxaloacetate  (cytosol)
   Genes: gnl_DSMZ_unitig_0_quiver_consensus_2414239_2415225

2. L-Aspartate:2-oxoglutarate aminotransferase, EC 2.6.1.1
   2-Oxoglutarate + L-Aspartate ⇌ L-Glutamate + Oxaloacetate  (cytosol)
   Genes: gnl_DSMZ_unitig_0_quiver_consensus_525012_523801

3. L-Phenylalanine:2-oxoglutarate aminotransferase, EC 2.6.1.1, 2.6.1.57, 2.6.1.27
   2-Oxoglutarate + L-Phenylalanine ⇌ L-Glutamate + Phenylpyruvate  (cytosol)
   Genes: gnl_DSMZ_unitig_0_quiver_consensus_525012_523801

4. L-Tyrosine:2-oxoglutarate aminotransferase, EC 2.6.1.1
   2-Oxoglutarate + L-Tyrosine ⇌ L-Glutamate + p-hydroxyphenylpyruvate  (cytosol)
   Genes: gnl_DSMZ_unitig_0_quiver_consensus_525012_523801

5. L-Cysteine:2-oxoglutarate aminotransferase, EC 2.6.1.1
   2-Oxoglutarate + L-Cysteine ⇌ L-Glutamate + Mercaptopyruvate  (cytosol)
   Genes: gnl_DSMZ_unitig_0_quiver_consensus_525012_523801

6. L-Cysteate:2-oxoglutarate aminotransferase, EC 2.6.1.1
   2-Oxoglutarate + L-Cysteate ⇌ L-Glutamate + 3-Sulfopyruvate  (cytosol)
   Genes: gnl_DSMZ_unitig_0_quiver_consensus_525012_523801

7. 3-Sulfino-L-alanine:2-oxoglutarate aminotransferase, EC 2.6.1.1
   2-Oxoglutarate + 3-Sulfinoalanine ⇌ L-Glutamate + 3-Sulfinopyruvate  (cytosol)
   Genes: gnl_DSMZ_unitig_0_quiver_consensus_525012_523801

8. L-erythro-4-Hydroxyglutamate:2-oxoglutarate aminotransferase, EC 2.6.1.1
   2-Oxoglutarate + (2S,4R)-2-amino-4-hydroxypentanedioate ⇌ L-Glutamate + (2R)-2-hydroxy-4-oxopentanedioate  (cytosol)
   Genes: gnl_DSMZ_unitig_0_quiver_consensus_525012_523801

9. (S)-malate hydro-lyase (fumarate-forming), EC 4.2.1.2
   L-Malate ⇌ H2O + Fumarate  (cytosol)
   Genes: gnl_DSMZ_unitig_0_quiver_consensus_3036938_3035538

10. fumarate reductase, EC 1.3.5.1
   Fumarate + Menaquinol 8 → Succinate + Menaquinone 8  (cytosol)
   Genes: gnl_DSMZ_unitig_0_quiver_consensus_2559873_2559301 and (gnl_DSMZ_unitig_0_quiver_consensus_2561822_2559876 or gnl_DSMZ_unitig_0_quiver_consensus_2628142_2626586)

11. Succinate:CoA ligase (ADP-forming), EC 6.2.1.5
   ATP + CoA + Succinate ⇌ Phosphate + ADP + Succinyl-CoA  (cytosol)
   Genes: gnl_DSMZ_unitig_0_quiver_consensus_2429288_2428407 and gnl_DSMZ_unitig_0_quiver_consensus_2430488_2429346

12. fumarate reductase complex (i.e. FRD, involved in anaerobic respiration, repressed in aerobic respiration), EC 1.3.5.1
   Succinate + Ubiquinone-8 → Fumarate + Ubiquinol-8  (cytosol)
   Genes: gnl_DSMZ_unitig_0_quiver_consensus_2561822_2559876 or gnl_DSMZ_unitig_0_quiver_consensus_2628142_2626586

13. fumarate reductase, EC 1.3.5.1
   Fumarate + 2-Demethylmenaquinol 8 → Succinate + 2-Demethylmenaquinone 8  (cytosol)
   Genes: gnl_DSMZ_unitig_0_quiver_consensus_2559873_2559301 and (gnl_DSMZ_unitig_0_quiver_consensus_2561822_2559876 or gnl_DSMZ_unitig_0_quiver_consensus_2628142_2626586)

14. Succinic dehydrogenase, EC 1.3.5.1
   Succinate + Ubiquinone-6 → Fumarate + Ubiquinol-6  (cytosol)
   Genes: gnl_DSMZ_unitig_0_quiver_consensus_2561822_2559876 or gnl_DSMZ_unitig_0_quiver_consensus_2628142_2626586

15. succinate dehydrogenase (menaquinol 7:0 proton), EC 1.3.5.1
   Fumarate [cytosol] + mql7 [extracellular space] ⇌ Succinate [cytosol] + Menaquinone 7 [extracellular space]
   Genes: gnl_DSMZ_unitig_0_quiver_consensus_2559873_2559301 and (gnl_DSMZ_unitig_0_quiver_consensus_2561822_2559876 or gnl_DSMZ_unitig_0_quiver_consensus_2628142_2626586)

16. succinate dehydrogenase (methylmenaquinol 7: 0proton), EC 1.3.5.1
   Fumarate [cytosol] + methymenaquinol 7 [extracellular space] → Succinate [cytosol] + methylmenaquinone 7 [extracellular space]
   Genes: gnl_DSMZ_unitig_0_quiver_consensus_2559873_2559301 and (gnl_DSMZ_unitig_0_quiver_consensus_2561822_2559876 or gnl_DSMZ_unitig_0_quiver_consensus_2628142_2626586)

17. Itaconate:CoA ligase (ADP-forming), EC 6.2.1.5
   H+ + ATP + CoA + Itaconate ⇌ Phosphate + ADP + Itaconyl-CoA  (cytosol)
   Genes: gnl_DSMZ_unitig_0_quiver_consensus_2429288_2428407 and gnl_DSMZ_unitig_0_quiver_consensus_2430488_2429346